Oxford Tomato Core Model (nadinetoepfer/mmon-gcm): inosine-5'-phosphate  biosynthesis I
Organism: an organism or community that the file does not name
4 reactions.

1. SAICARSYN-RXN:Phosphoribosylaminoimidazole-succinocarboxamide synthetase, EC 6.3.2.6
   0.88 PHOSPHORIBOSYL-CARBOXY-AMINOIMIDAZOLE + L-ASPARTATE + 0.1 aATP + 0.9 ATP + 0.12 aPHOSPHORIBOSYL-CARBOXY-AMINOIMIDAZOLE → 1.02 H+ + P-RIBOSYL-4-SUCCCARB-AMINOIMIDAZOLE + Pi + 0.8 ADP + 0.2 aADP  (plastid)

2. AICARSYN-RXN:Adenylosuccinate lyase, EC 4.3.2.2
   P-RIBOSYL-4-SUCCCARB-AMINOIMIDAZOLE → Fumarate + AICAR  (plastid)

3. AICARTRANSFORM-RXN:Phosphoribosylaminoimidazolecarboxamide formyltransferase, EC 2.1.2.3
   AICAR + 10-FORMYL-THF → PHOSPHORIBOSYL-FORMAMIDO-CARBOXAMIDE + Tetrahydrofolate  (plastid)

4. IMPCYCLOHYDROLASE-RXN:NIL, EC 3.5.4.10
   PHOSPHORIBOSYL-FORMAMIDO-CARBOXAMIDE → H2O + IMP  (plastid)